One subsystem of Model Exported from COBRA Toolbox (hongzhonglu/yeast_GEM_multi_omics_analysis), a genome-scale metabolic model of Saccharomyces cerevisiae S288C: 21 reactions and 11 genes.

1. 2-aceto-2-hydroxybutanoate synthase
   2-oxobutanoate + H+ + pyruvate -> (S)-2-acetyl-2-hydroxybutanoate + CO2  (cytoplasm)
   Genes: (ILV6 [YCL009C] and ILV2 [YMR108W]) or ILV2 [YMR108W]

2. ketol-acid reductoisomerase (2-aceto-2-hydroxybutanoate)
   (S)-2-acetyl-2-hydroxybutanoate + H+ + NADPH -> (2R,3R)-2,3-dihydroxy-3-methylpentanoate + NADP(+)  (cytoplasm)
   Genes: ILV5 [YLR355C]

3. dihydroxy-acid dehydratase (2,3-dihydroxy-3-methylpentanoate)
   (2R,3R)-2,3-dihydroxy-3-methylpentanoate -> (S)-3-methyl-2-oxopentanoate + H2O  (cytoplasm)
   Genes: ILV3 [YJR016C]

4. isoleucine transaminase
   2-oxoglutarate + L-isoleucine <-> (S)-3-methyl-2-oxopentanoate + L-glutamate  (cytoplasm)
   Genes: BAT1 [YHR208W]

5. leucine transaminase
   2-oxoglutarate + L-leucine <-> 4-methyl-2-oxopentanoate + L-glutamate  (cytoplasm)
   Genes: BAT1 [YHR208W]

6. valine transaminase, mitochondiral
   2-oxoglutarate + L-valine <-> 3-methyl-2-oxobutanoate + L-glutamate  (cytoplasm)
   Genes: BAT1 [YHR208W]

7. 2-isopropylmalate synthase
   3-methyl-2-oxobutanoate + acetyl-CoA + H2O -> 2-isopropylmalate + CoA + H+  (cytoplasm)
   Genes: LEU4 [YNL104C]

8. 2-oxo-4-methyl-3-carboxypentanoate decarboxylation
   (2S)-2-isopropyl-3-oxosuccinate + H+ -> 4-methyl-2-oxopentanoate + CO2  (cytoplasm)

9. 3-isopropylmalate dehydratase
   (2R,3S)-3-isopropylmalate <-> 2-isopropylmaleic acid + H2O  (cytoplasm)
   Genes: LEU1 [YGL009C]

10. 2-isopropylmalate hydratase
   2-isopropylmaleic acid + H2O <-> 2-isopropylmalate  (cytoplasm)
   Genes: LEU1 [YGL009C]

11. 3-isopropylmalate dehydrogenase
   (2R,3S)-3-isopropylmalate + NAD -> (2S)-2-isopropyl-3-oxosuccinate + H+ + NADH  (cytoplasm)
   Genes: LEU2 [YCL018W]

12. 2-oxo-4-methyl-3-carboxypentanoate decarboxylation
   (2S)-2-isopropyl-3-oxosuccinate + H+ -> 4-methyl-2-oxopentanoate + CO2  (cytoplasm)

13. leucine transaminase
   2-oxoglutarate + L-leucine <-> 4-methyl-2-oxopentanoate + L-glutamate  (cytoplasm)
   Genes: BAT2 [YJR148W]

14. isoleucine transaminase
   2-oxoglutarate + L-isoleucine <-> (S)-3-methyl-2-oxopentanoate + L-glutamate  (cytoplasm)
   Genes: BAT2 [YJR148W]

15. valine transaminase
   2-oxoglutarate + L-valine <-> 3-methyl-2-oxobutanoate + L-glutamate  (cytoplasm)
   Genes: BAT2 [YJR148W]

16. 2-isopropylmalate synthase
   3-methyl-2-oxobutanoate + acetyl-CoA + H2O -> 2-isopropylmalate + CoA + H+  (cytoplasm)
   Genes: LEU4 [YNL104C] or LEU9 [YOR108W]

17. acetolactate synthase
   H+ + 2 pyruvate -> 2-acetyllactic acid + CO2  (cytoplasm)
   Genes: (ILV6 [YCL009C] and ILV2 [YMR108W]) or ILV2 [YMR108W]

18. acetohydroxy acid isomeroreductase
   2-acetyllactic acid + H+ + NADPH -> (R)-2,3-dihydroxy-3-methylbutanoate + NADP(+)  (cytoplasm)
   Genes: ILV5 [YLR355C]

19. dihydroxy-acid dehydratase (2,3-dihydroxy-3-methylbutanoate)
   (R)-2,3-dihydroxy-3-methylbutanoate -> 3-methyl-2-oxobutanoate + H2O  (cytoplasm)
   Genes: ILV3 [YJR016C]

20. (S)-Methylmalonate semialdehyde:NAD+ oxidoreductase
   H2O + NAD + (S)-Methylmalonate semialdehyde <-> 2 H+ + NADH + Methylmalonate  (cytoplasm)
   Genes: HFD1 [YMR110C]
   Note: added after new annotation (PR #142)

21. (2R,3S)-3-methylmalate:NAD+ oxidoreductase
   NAD + (2R,3S)-3-methylmalate -> 2-oxobutanoate + CO2 + NADH  (cytoplasm)
   Note: metabolites observed in metabolomics data (PR #156)

Genes: ILV6, ILV2, LEU1, LEU4, LEU9, LEU2, ILV5, ILV3, BAT2, BAT1, HFD1

Subsystem: Valine, leucine and isoleucine metabolism